Citrate cycle (TCA cycle) in Terriglobus saanensis (strain ATCC BAA-1853 / DSM 23119 / SP1PR4)
Subsystem of Path2Models BMID000000140643, a genome-scale metabolic model of Terriglobus saanensis (strain ATCC BAA-1853 / DSM 23119 / SP1PR4). It holds 26 reactions and 29 genes.
The model assigns no subsystems; reactions are grouped by the KEGG pathway of their KEGG reaction, so a group may be only a fragment of its pathway. Arrows are two-way because the pipeline did not curate directions.

reaction | equation | compartment | EC | gene rule | PMID
MNXR5404_i: oxalosuccinate carboxy-lyase (2-oxoglutarate-forming) | H(+) + oxalatosuccinate(3-) ⇌ CO(2) + 2-oxoglutarate | intracellular | 1.1.1.41, 1.1.1.42, 4.1.1.- | AciPR4_1000 or MetaCyc_GHYY_1010_MONOMER | -
MNXR59171_i: R00621 | 2 H(+) + 2-oxoglutarate + Thiamine diphosphate ⇌ CO(2) + 3-Carboxy-1-hydroxypropyl-ThPP | intracellular | 1.2.4.2 | AciPR4_0636 or AciPR4_0011 or AciPR4_0074 | -
MNXR59473_i: R03316 | [Dihydrolipoyllysine-residue succinyltransferase] S-succinyldihydrolipoyllysine + Thiamine diphosphate ⇌ 3-Carboxy-1-hydroxypropyl-ThPP + Enzyme N6-(lipoyl)lysine | intracellular | 1.2.4.2 | AciPR4_0636 or AciPR4_0011 or AciPR4_0074 | -
MNXR59470_i: R03270 | H(+) + [Dihydrolipoyllysine-residue acetyltransferase] S-acetyldihydrolipoyllysine + Thiamine diphosphate ⇌ 2-Hydroxyethyl-ThPP + Enzyme N6-(lipoyl)lysine | intracellular | 1.2.4.1 | AciPR4_2172 or AciPR4_0011 | -
MNXR59103_i: pyruvate:thiamin diphosphate acetaldehydetransferase (decarboxylating) | H(+) + H(+) + pyruvate + Thiamine diphosphate ⇌ CO(2) + 2-Hydroxyethyl-ThPP | intracellular | 1.2.4.1, 2.2.1.6, 4.1.1.1 | AciPR4_2172 or AciPR4_1130 or AciPR4_1131 or AciPR4_1478 or AciPR4_0011 | -
MNXR55831_i: GTP:oxaloacetate carboxy-lyase (adding GTP;phosphoenolpyruvate-forming) | H(+) + oxaloacetate + GTP ⇌ CO(2) + GDP(2-) + phosphoenolpyruvate | intracellular | 4.1.1.32 | AciPR4_0804 or AciPR4_3349 or MetaCyc_GHYY_814_MONOMER | -
MNXR57656_i: ITP:oxaloacetate carboxy-lyase (adding ITP; phosphoenolpyruvate-forming) | H(+) + CO(2) + phosphoenolpyruvate + IDP ⇌ ITP(3-) + oxaloacetate | intracellular | 4.1.1.32, 4.1.1.49 | AciPR4_0804 or AciPR4_3349 | -
MNXR59181_i: Succinate:CoA ligase (IDP-forming) | H(+) + phosphate + IDP + succinyl-CoA(5-) ⇌ CoA + succinate(2-) + ITP(3-) | intracellular | 6.2.1.4 | AciPR4_3148 or AciPR4_3149 | -
MNXR4958_i: Succinate:CoA ligase (ADP-forming) | ADP + phosphate + succinyl-CoA(5-) ⇌ CoA + succinate(2-) + ATP | intracellular | 6.2.1.4, 6.2.1.5 | AciPR4_3148 or AciPR4_3149 | -
MNXR55927_i: Succinate:CoA ligase (GDP-forming) | H(+) + CoA + succinate(2-) + GTP ⇌ GDP(2-) + phosphate + succinyl-CoA(5-) | intracellular | 6.2.1.4 | AciPR4_3148 or AciPR4_3149 | -
MNXR15076_i: succinyl-CoA:enzyme N6-(dihydrolipoyl)lysine S-succinyltransferase | dihydrolipoylprotein + succinyl-CoA(5-) ⇌ CoA + [Dihydrolipoyllysine-residue succinyltransferase] S-succinyldihydrolipoyllysine | intracellular | 2.3.1.61 | AciPR4_0074 or AciPR4_0011 or AciPR4_0636 | -
MNXR3972_i: 2-oxoglutarate:ferredoxin oxidoreductase (decarboxylating) | 2 H(+) + CO(2) + 2 reduced ferredoxin + succinyl-CoA(5-) ⇌ CoA + 2 oxidized ferredoxin + 2-oxoglutarate | intracellular | 1.2.7.3 | AciPR4_0011 or AciPR4_0074 or AciPR4_0636 | -
MNXR31728_i: Isocitrate:NAD+ oxidoreductase (decarboxylating) | NAD(+) + isocitrate(3-) ⇌ NADH(2-) + CO(2) + 2-oxoglutarate | intracellular | 1.1.1.286, 1.1.1.41 | AciPR4_1000 | -
MNXR56605_i: pyruvate:ferredoxin 2-oxidoreductase (CoA-acetylating) | H(+) + CO(2) + reduced ferredoxin + acetyl-CoA(4-) ⇌ CoA + oxidized ferredoxin + pyruvate | intracellular | 1.2.7.-, 1.2.7.1 | AciPR4_0011 or AciPR4_2172 | -
MNXR4112_i: Pyruvate:carbon-dioxide ligase (ADP-forming) | pyruvate + ATP + bicarbonate ⇌ H(+) + oxaloacetate + ADP + phosphate | intracellular | 6.4.1.1 | MetaCyc_GHYY_2066_MONOMER | -
MNXR1298_i: acetyl-CoA:oxaloacetate C-acetyltransferase (thioester-hydrolysing) | H2O + acetyl-CoA(4-) + oxaloacetate ⇌ H(+) + CoA + citrate | intracellular | 2.3.3.1, 2.3.3.3, 4.1.3.7 | AciPR4_2993 or MetaCyc_GHYY_3026_MONOMER | -
MNXR443_i: citrate hydro-lyase (cis-aconitate-forming) | H2O + cis-aconitate(3-) ⇌ citrate | intracellular | 4.2.1.3, 4.2.1.4 | AciPR4_2800 or AciPR4_3821 or MetaCyc_GHYY_2831_MONOMER or MetaCyc_GHYY_2835_MONOMER or MetaCyc_GHYY_3873_MONOMER | -
MNXR389_i: acetyl-CoA:oxaloacetate C-acetyltransferase [(pro-S)-carboxymethyl-forming, ADP-phosphorylating] | CoA + citrate + ATP ⇌ acetyl-CoA(4-) + oxaloacetate + ADP + phosphate | intracellular | 2.3.3.8, 4.1.3.6 | AciPR4_2993 | -
MNXR15075_i: acetyl-CoA:enzyme N6-(dihydrolipoyl)lysine S-acetyltransferase | dihydrolipoylprotein + acetyl-CoA(4-) ⇌ CoA + [Dihydrolipoyllysine-residue acetyltransferase] S-acetyldihydrolipoyllysine | intracellular | 2.3.1.12 | AciPR4_0011 or AciPR4_2172 | -
MNXR4383_i: ATP:oxaloacetate carboxy-lyase (transphosphorylating;phosphoenolpyruvate-forming) | CO(2) + ADP + phosphoenolpyruvate ⇌ ATP + oxaloacetate | intracellular | 4.1.1.49 | AciPR4_0804 or AciPR4_3349 | -
MNXR3464_i: (S)-malate:NAD+ oxidoreductase | H(+) + NADH(2-) + oxaloacetate ⇌ NAD(+) + (S)-malate | intracellular | 1.1.1.299, 1.1.1.37, 1.1.1.38 | MetaCyc_GHYY_1011_MONOMER | -
MNXR2338_i: (S)-malate hydro-lyase (fumarate-forming) | H2O + fumarate(2-) ⇌ (S)-malate | intracellular | 4.2.1.2 | AciPR4_1286 or MetaCyc_GHYY_1297_MONOMER | -
MNXR60456_i: enzyme N6-(dihydrolipoyl)lysine:NAD+ oxidoreductase | H(+) + NADH(2-) + Enzyme N6-(lipoyl)lysine ⇌ dihydrolipoylprotein + NAD(+) | intracellular | 1.8.1.4 | AciPR4_0011 or AciPR4_0074 or AciPR4_0636 or AciPR4_2010 or AciPR4_2172 | -
MNXR35686_i: Succinate:ubiquinone oxidoreductase | succinate(2-) + Ubiquinone ⇌ Ubiquinol + fumarate(2-) | intracellular | 1.3.5.1 | AciPR4_1010 or AciPR4_1011 or AciPR4_1012 | -
MNXR35657_i: Isocitrate:NADP+ oxidoreductase | H(+) + oxalatosuccinate(3-) + NADPH ⇌ NADP(+) + isocitrate(3-) | intracellular | 1.1.1.42 | AciPR4_1000 | -
MNXR30609_i: isocitrate hydro-lyase (cis-aconitate-forming) | H2O + cis-aconitate(3-) ⇌ isocitrate(3-) | intracellular | 4.2.1.3 | AciPR4_2800 or AciPR4_3821 | -

Genes: AciPR4_2172, AciPR4_1130, AciPR4_1131, AciPR4_1478, AciPR4_0011, AciPR4_0074, AciPR4_0636, AciPR4_2010, AciPR4_0804, AciPR4_3349, MetaCyc_GHYY_814_MONOMER, AciPR4_3148, AciPR4_3149, AciPR4_1000, MetaCyc_GHYY_1010_MONOMER, AciPR4_1286, MetaCyc_GHYY_1297_MONOMER, AciPR4_2800, AciPR4_3821, MetaCyc_GHYY_2831_MONOMER, MetaCyc_GHYY_2835_MONOMER, MetaCyc_GHYY_3873_MONOMER, AciPR4_2993, MetaCyc_GHYY_3026_MONOMER, AciPR4_1010, AciPR4_1011, AciPR4_1012, MetaCyc_GHYY_1011_MONOMER, MetaCyc_GHYY_2066_MONOMER